# Oxidative phosphorylation - Candidate division TM6 bacterium GW2011_GWF2_28_16
KEGG pathway tmg00190
Organism: Candidate division TM6 bacterium GW2011_GWF2_28_16 (Prokaryotes > Bacteria > Bacteria incertae sedis > Bacteria candidate phyla)
Genes are placed on KEGG's reference pathway by orthology. The organism may not use every step.
Only part of this genome's gene assignments is listed here.
Class: Metabolism > Energy metabolism

## Reactions
* Ubiquinone + NADH + H+ => Ubiquinol + NAD+. Ubiquinone + NADH + H+ + 4 H+ <=> Ubiquinol + NAD+ + 4 H+ (R11945, EC 7.1.1.2). Catalysed by NADH-quinone oxidoreductase subunit F: US01_C0001G0289; NADH-quinone oxidoreductase subunit G: hymC1 (US01_C0001G0290).

## Other genes on the map
* atpB (US01_C0001G0152): F-type H+-transporting ATPase subunit a [K02108]
* atpE (US01_C0001G0153): F-type H+-transporting ATPase subunit c [K02110]
* atpA (US01_C0001G0156): F0F1 ATP synthase subunit alpha, F-type H+-transporting ATPase subunit alpha [K02111; EC 7.1.2.2, 7.2.2.1]
* US01_C0001G0158: F0F1 ATP synthase subunit beta, F-type H+-transporting ATPase subunit beta [K02112; EC 7.1.2.2, 7.2.2.1]
* US01_C0001G0159: ATP synthase F1 subunit epsilon, F-type H+-transporting ATPase subunit epsilon [K02114]
* US01_C0001G0774: inorganic diphosphatase, manganese-dependent inorganic pyrophosphatase [K15986; EC 3.6.1.1]
